SRR9275238.asm1 (Gibbons-Lab/2021_microbiome_course_data): Histidine metabolism
Organism: an organism or community that the file does not name
17 reactions and 13 genes.
The model file names no subsystems; reactions are grouped by the subsystem or pathway that their identifiers have in BiGG, VMH, KEGG or MetaCyc, so a group may be only a fragment of its pathway.

- ATP + Alpha-D-Ribose 5-phosphate <=> AMP + H+ + 5-Phospho-alpha-D-ribose 1-diphosphate in the cytosol. Phosphoribosylpyrophosphate synthetase (EC 2.7.6.1), encoded by k141_0_51 or k141_60_66. MetaNetX MNXR103215.
- ATP + 5-Phospho-alpha-D-ribose 1-diphosphate => Diphosphate + 1-(5-Phosphoribosyl)-ATP in the cytosol. ATP phosphoribosyltransferase (EC 2.4.2.17), encoded by k141_26_18. Rhea 18473, 18474; KEGG R01071; MetaNetX MNXR96132.
- H2O + 1-(5-Phosphoribosyl)-ATP => H+ + Diphosphate + 1-(5-Phosphoribosyl)-AMP in the cytosol. Phosphoribosyl-ATP pyrophosphatase (EC 3.6.1.31), encoded by k141_26_19 or k141_32_10 or k141_36_35. Rhea 22828, 22829; KEGG R04035; MetaNetX MNXR103155.
- H2O + 1-(5-Phosphoribosyl)-AMP => 1-(5-Phosphoribosyl)-5-[(5-phosphoribosylamino)methylideneamino]imidazole-4-carboxamide in the cytosol. Phosphoribosyl-AMP cyclohydrolase (EC 3.5.4.19), encoded by k141_32_10 or k141_36_35. Rhea 20049, 20050; KEGG R04037; MetaNetX MNXR103154.
- 1-(5-Phosphoribosyl)-5-[(5-phosphoribosylamino)methylideneamino]imidazole-4-carboxamide <=> 5-[(5-phospho-1-deoxyribulos-1-ylamino)methylideneamino]-1-(5-phosphoribosyl)imidazole-4-carboxamide in the cytosol. 1-(5-phosphoribosyl)-5-[(5-phosphoribosylamino)methylideneamino)imidazole-4-carboxamide isomerase (EC 5.3.1.16), encoded by k141_32_11 or k141_36_30. Rhea 15469, 15470; KEGG R04640; MetaNetX MNXR103169.
- L-Glutamine + 5-[(5-phospho-1-deoxyribulos-1-ylamino)methylideneamino]-1-(5-phosphoribosyl)imidazole-4-carboxamide => 5-Amino-1-(5-Phospho-D-ribosyl)imidazole-4-carboxamide + D-erythro-1-(Imidazol-4-yl)glycerol 3-phosphate + L-Glutamate + H+ in the cytosol. Imidazole-glycerol-3-phosphate synthase (EC 2.4.2.-, 4.1.3.-), encoded by k141_32_11 or (k141_32_11 and k141_36_31). Rhea 24793, 24794; KEGG R04558; MetaNetX MNXR100811.
- D-erythro-1-(Imidazol-4-yl)glycerol 3-phosphate => H2O + 3-(Imidazol-4-yl)-2-oxopropyl phosphate in the cytosol. Imidazoleglycerol-phosphate dehydratase (EC 4.2.1.19), encoded by k141_36_33. Rhea 11040, 11041; KEGG R03457; MetaNetX MNXR100813.
- L-Glutamate + 3-(Imidazol-4-yl)-2-oxopropyl phosphate => 2-Oxoglutarate + L-Histidinol phosphate in the cytosol. Histidinol-phosphate transaminase (EC 2.6.1.9), encoded by k141_36_31 or k141_36_34 or k141_9_5. Rhea 23744, 23745; KEGG R03243; MetaNetX MNXR95852.
- H2O + L-Histidinol phosphate => L-Histidinol + Phosphate in the cytosol. Histidinol-phosphatase (EC 3.1.3.15), encoded by k141_36_33. Rhea 14465, 14466; KEGG R03013; MetaNetX MNXR100642.
- H2O + L-Histidinol + 2 NAD+ => 3 H+ + L-Histidine + 2 NADH in the cytosol. Histidinol dehydrogenase, cytosol (EC 1.1.1.23), encoded by k141_36_35. Rhea 20641, 20642; KEGG R01158; MetaNetX MNXR100587.
- L-Histidine => Ammonium + Urocanate in the cytosol. Histidase r (EC 4.3.1.3), encoded by k141_6_13. Rhea 21232, 21233; KEGG R01168; MetaNetX MNXR100639.
- H2O + Urocanate => 4-Imidazolone-5-propanoate in the cytosol. Urocanase (EC 4.2.1.49), no gene assigned. Rhea 13101, 13102; KEGG R02914; MetaNetX MNXR105150.
- 4-Imidazolone-5-propanoate + H2O => N-Formimino-L-glutamate in the cytosol. 4 Imidazolone 5 propanoate propionase, no gene assigned. MetaNetX MNXR95027.
- H2O + N-Formimino-L-glutamate => Formamide + L-Glutamate in the cytosol. N Formimino L glutamate formiminohydrolase, no gene assigned. MetaNetX MNXR101943.
- H2O + L-Histidinol + 2 NAD+ => 3 H+ + L-Histidine + 2 NADH in the cytosol. Histidinol dehydrogenase (EC 1.1.1.23), encoded by k141_36_35. Rhea 20641, 20642; KEGG R01158; MetaNetX MNXR100587.
- L-Histidinol + NAD+ <=> H+ + L-histidinal + NADH in the cytosol. Histidinol dehydrogenase step (Histidinal forming), encoded by k141_36_35.
- H2O + L-histidinal + NAD+ => 2 H+ + L-Histidine + NADH in the cytosol. Histidinol dehydrogenase (histidine forming), encoded by k141_36_35.

Genes: k141_26_18, k141_36_35, k141_6_13, k141_36_33, k141_36_31, k141_36_34, k141_9_5, k141_32_11, k141_32_10, k141_26_19, k141_36_30, k141_0_51, k141_60_66